A KEGG organism pathway
Organism: Akkermansia biwaensis (Prokaryotes > Bacteria > Verrucomicrobiota > Akkermansia) (part 1 of 5)
Projected from a reference pathway through KEGG orthologs, so not all of it need apply to this organism.

[Reaction sequence 1]
1. Acetyl-[acyl-carrier protein] + Malonyl-[acyl-carrier protein] <=> Acetoacetyl-[acp]. Acetyl-[acyl-carrier protein] + Malonyl-[acyl-carrier protein] <=> Acetoacetyl-[acp] + CO2 + Acyl-carrier protein (R04355, EC 2.3.1.179). Catalysed by 3-oxoacyl-[acyl-carrier-protein] synthase II: Abiwalacus_04190.
2. Acetoacetyl-[acp] <=> (3R)-3-Hydroxybutanoyl-[acyl-carrier protein]. (3R)-3-Hydroxybutanoyl-[acyl-carrier protein] + NADP+ <=> Acetoacetyl-[acp] + NADPH + H+ (R04533, EC 1.1.1.100). Catalysed by 3-oxoacyl-[acyl-carrier protein] reductase: Abiwalacus_03970, fabG (Abiwalacus_11550).
3. (3R)-3-Hydroxybutanoyl-[acyl-carrier protein] <=> But-2-enoyl-[acyl-carrier protein]. (3R)-3-Hydroxybutanoyl-[acyl-carrier protein] <=> But-2-enoyl-[acyl-carrier protein] + H2O (R04428, EC 4.2.1.59). Catalysed by UDP-3-O-[3-hydroxymyristoyl] N-acetylglucosamine deacetylase / 3-hydroxyacyl-[acyl-carrier-protein] dehydratase: lpxC_fabZ (Abiwalacus_22720).
4. But-2-enoyl-[acyl-carrier protein] <=> Butyryl-[acp]. Butyryl-[acp] + NAD+ <=> But-2-enoyl-[acyl-carrier protein] + NADH + H+ (R04429, EC 1.3.1.9). Catalysed by enoyl-[acyl-carrier protein] reductase I: Abiwalacus_00990. Alternatively: Butyryl-[acp] + NADP+ <=> But-2-enoyl-[acyl-carrier protein] + NADPH + H+ (R04430, EC 1.3.1.10). Catalysed by enoyl-[acyl-carrier protein] reductase I: Abiwalacus_00990.
5. Butyryl-[acp] + Malonyl-[acyl-carrier protein] <=> 3-Oxohexanoyl-[acp]. Butyryl-[acp] + Malonyl-[acyl-carrier protein] <=> 3-Oxohexanoyl-[acp] + CO2 + Acyl-carrier protein (R04952, EC 2.3.1.179). Catalysed by 3-oxoacyl-[acyl-carrier-protein] synthase II: Abiwalacus_04190.
6. 3-Oxohexanoyl-[acp] <=> (3R)-3-Hydroxyhexanoyl-[acyl-carrier protein]. (3R)-3-Hydroxyhexanoyl-[acyl-carrier protein] + NADP+ <=> 3-Oxohexanoyl-[acp] + NADPH + H+ (R04953, EC 1.1.1.100). Catalysed by 3-oxoacyl-[acyl-carrier protein] reductase: Abiwalacus_03970, fabG.
7. (3R)-3-Hydroxyhexanoyl-[acyl-carrier protein] <=> trans-Hex-2-enoyl-[acp]. (3R)-3-Hydroxyhexanoyl-[acyl-carrier protein] <=> trans-Hex-2-enoyl-[acp] + H2O (R04954, EC 4.2.1.59). Catalysed by UDP-3-O-[3-hydroxymyristoyl] N-acetylglucosamine deacetylase / 3-hydroxyacyl-[acyl-carrier-protein] dehydratase: lpxC_fabZ.
8. trans-Hex-2-enoyl-[acp] <=> Hexanoyl-[acp]. Hexanoyl-[acp] + NAD+ <=> trans-Hex-2-enoyl-[acp] + NADH + H+ (R04955, EC 1.3.1.9). Catalysed by enoyl-[acyl-carrier protein] reductase I: Abiwalacus_00990. Alternatively: Hexanoyl-[acp] + NADP+ <=> trans-Hex-2-enoyl-[acp] + NADPH + H+ (R04956, EC 1.3.1.10). Catalysed by enoyl-[acyl-carrier protein] reductase I: Abiwalacus_00990.
9. Hexanoyl-[acp] + Malonyl-[acyl-carrier protein] <=> 3-Oxooctanoyl-[acp]. Hexanoyl-[acp] + Malonyl-[acyl-carrier protein] <=> 3-Oxooctanoyl-[acp] + CO2 + Acyl-carrier protein (R04957, EC 2.3.1.179). Catalysed by 3-oxoacyl-[acyl-carrier-protein] synthase II: Abiwalacus_04190.
10. 3-Oxooctanoyl-[acp] <=> (3R)-3-Hydroxyoctanoyl-[acyl-carrier protein]. (3R)-3-Hydroxyoctanoyl-[acyl-carrier protein] + NADP+ <=> 3-Oxooctanoyl-[acp] + NADPH + H+ (R04536, EC 1.1.1.100). Catalysed by 3-oxoacyl-[acyl-carrier protein] reductase: Abiwalacus_03970, fabG.
11. (3R)-3-Hydroxyoctanoyl-[acyl-carrier protein] <=> trans-Oct-2-enoyl-[acp]. (3R)-3-Hydroxyoctanoyl-[acyl-carrier protein] <=> trans-Oct-2-enoyl-[acp] + H2O (R04537, EC 4.2.1.59). Catalysed by UDP-3-O-[3-hydroxymyristoyl] N-acetylglucosamine deacetylase / 3-hydroxyacyl-[acyl-carrier-protein] dehydratase: lpxC_fabZ.
12. trans-Oct-2-enoyl-[acp] <=> Octanoyl-[acp]. Octanoyl-[acp] + NAD+ <=> trans-Oct-2-enoyl-[acp] + NADH + H+ (R04958, EC 1.3.1.9). Catalysed by enoyl-[acyl-carrier protein] reductase I: Abiwalacus_00990. Alternatively: Octanoyl-[acp] + NADP+ <=> trans-Oct-2-enoyl-[acp] + NADPH + H+ (R04959, EC 1.3.1.10). Catalysed by enoyl-[acyl-carrier protein] reductase I: Abiwalacus_00990.
13. Octanoyl-[acp] + Malonyl-[acyl-carrier protein] <=> 3-Oxodecanoyl-[acp]. Octanoyl-[acp] + Malonyl-[acyl-carrier protein] <=> 3-Oxodecanoyl-[acp] + CO2 + Acyl-carrier protein (R04960, EC 2.3.1.179). Catalysed by 3-oxoacyl-[acyl-carrier-protein] synthase II: Abiwalacus_04190.
14. 3-Oxodecanoyl-[acp] <=> (3R)-3-Hydroxydecanoyl-[acyl-carrier protein]. (3R)-3-Hydroxydecanoyl-[acyl-carrier protein] + NADP+ <=> 3-Oxodecanoyl-[acp] + NADPH (R04534, EC 1.1.1.100). Catalysed by 3-oxoacyl-[acyl-carrier protein] reductase: Abiwalacus_03970, fabG.
15. (3R)-3-Hydroxydecanoyl-[acyl-carrier protein] <=> trans-Dec-2-enoyl-[acp]. (3R)-3-Hydroxydecanoyl-[acyl-carrier protein] <=> trans-Dec-2-enoyl-[acp] + H2O (R04535, EC 4.2.1.59). Catalysed by UDP-3-O-[3-hydroxymyristoyl] N-acetylglucosamine deacetylase / 3-hydroxyacyl-[acyl-carrier-protein] dehydratase: lpxC_fabZ.
16. trans-Dec-2-enoyl-[acp] <=> Decanoyl-[acp]. Decanoyl-[acp] + NAD+ <=> trans-Dec-2-enoyl-[acp] + NADH + H+ (R04961, EC 1.3.1.9). Catalysed by enoyl-[acyl-carrier protein] reductase I: Abiwalacus_00990. Alternatively: Decanoyl-[acp] + NADP+ <=> trans-Dec-2-enoyl-[acp] + NADPH + H+ (R04962, EC 1.3.1.10). Catalysed by enoyl-[acyl-carrier protein] reductase I: Abiwalacus_00990.
17. Decanoyl-[acp] + Malonyl-[acyl-carrier protein] <=> 3-Oxododecanoyl-[acp]. Decanoyl-[acp] + Malonyl-[acyl-carrier protein] <=> 3-Oxododecanoyl-[acp] + CO2 + Acyl-carrier protein (R04963, EC 2.3.1.179). Catalysed by 3-oxoacyl-[acyl-carrier-protein] synthase II: Abiwalacus_04190.
18. 3-Oxododecanoyl-[acp] <=> (3R)-3-Hydroxydodecanoyl-[acyl-carrier protein]. (3R)-3-Hydroxydodecanoyl-[acyl-carrier protein] + NADP+ <=> 3-Oxododecanoyl-[acp] + NADPH + H+ (R04964, EC 1.1.1.100). Catalysed by 3-oxoacyl-[acyl-carrier protein] reductase: Abiwalacus_03970, fabG.
19. (3R)-3-Hydroxydodecanoyl-[acyl-carrier protein] <=> trans-Dodec-2-enoyl-[acp]. (3R)-3-Hydroxydodecanoyl-[acyl-carrier protein] <=> trans-Dodec-2-enoyl-[acp] + H2O (R04965, EC 4.2.1.59). Catalysed by UDP-3-O-[3-hydroxymyristoyl] N-acetylglucosamine deacetylase / 3-hydroxyacyl-[acyl-carrier-protein] dehydratase: lpxC_fabZ.
20. trans-Dodec-2-enoyl-[acp] <=> Dodecanoyl-[acyl-carrier protein]. Dodecanoyl-[acyl-carrier protein] + NAD+ <=> trans-Dodec-2-enoyl-[acp] + NADH + H+ (R04724, EC 1.3.1.9). Catalysed by enoyl-[acyl-carrier protein] reductase I: Abiwalacus_00990. Alternatively: Dodecanoyl-[acyl-carrier protein] + NADP+ <=> trans-Dodec-2-enoyl-[acp] + NADPH + H+ (R04725, EC 1.3.1.10). Catalysed by enoyl-[acyl-carrier protein] reductase I: Abiwalacus_00990.
21. Dodecanoyl-[acyl-carrier protein] + Malonyl-[acyl-carrier protein] <=> 3-Oxotetradecanoyl-[acp]. Dodecanoyl-[acyl-carrier protein] + Malonyl-[acyl-carrier protein] <=> 3-Oxotetradecanoyl-[acp] + CO2 + Acyl-carrier protein (R04726, EC 2.3.1.179). Catalysed by 3-oxoacyl-[acyl-carrier-protein] synthase II: Abiwalacus_04190.
22. 3-Oxotetradecanoyl-[acp] <=> (3R)-3-Hydroxytetradecanoyl-[acyl-carrier protein]. (3R)-3-Hydroxytetradecanoyl-[acyl-carrier protein] + NADP+ <=> 3-Oxotetradecanoyl-[acp] + NADPH + H+ (R04566, EC 1.1.1.100). Catalysed by 3-oxoacyl-[acyl-carrier protein] reductase: Abiwalacus_03970, fabG.
23. (3R)-3-Hydroxytetradecanoyl-[acyl-carrier protein] <=> trans-Tetradec-2-enoyl-[acp]. (3R)-3-Hydroxytetradecanoyl-[acyl-carrier protein] <=> trans-Tetradec-2-enoyl-[acp] + H2O (R04568, EC 4.2.1.59). Catalysed by UDP-3-O-[3-hydroxymyristoyl] N-acetylglucosamine deacetylase / 3-hydroxyacyl-[acyl-carrier-protein] dehydratase: lpxC_fabZ.
24. trans-Tetradec-2-enoyl-[acp] <=> Tetradecanoyl-[acp]. Tetradecanoyl-[acp] + NAD+ <=> trans-Tetradec-2-enoyl-[acp] + NADH + H+ (R04966, EC 1.3.1.9). Catalysed by enoyl-[acyl-carrier protein] reductase I: Abiwalacus_00990. Alternatively: Tetradecanoyl-[acp] + NADP+ <=> trans-Tetradec-2-enoyl-[acp] + NADPH + H+ (R04967, EC 1.3.1.10). Catalysed by enoyl-[acyl-carrier protein] reductase I: Abiwalacus_00990.
25. Tetradecanoyl-[acp] + Malonyl-[acyl-carrier protein] <=> 3-Oxohexadecanoyl-[acp]. Tetradecanoyl-[acp] + Malonyl-[acyl-carrier protein] <=> 3-Oxohexadecanoyl-[acp] + CO2 + Acyl-carrier protein (R04968, EC 2.3.1.179). Catalysed by 3-oxoacyl-[acyl-carrier-protein] synthase II: Abiwalacus_04190.
26. 3-Oxohexadecanoyl-[acp] <=> (3R)-3-Hydroxypalmitoyl-[acyl-carrier protein]. (3R)-3-Hydroxypalmitoyl-[acyl-carrier protein] + NADP+ <=> 3-Oxohexadecanoyl-[acp] + NADPH + H+ (R04543, EC 1.1.1.100). Catalysed by 3-oxoacyl-[acyl-carrier protein] reductase: Abiwalacus_03970, fabG.
27. (3R)-3-Hydroxypalmitoyl-[acyl-carrier protein] <=> trans-Hexadec-2-enoyl-[acp]. (3R)-3-Hydroxypalmitoyl-[acyl-carrier protein] <=> trans-Hexadec-2-enoyl-[acp] + H2O (R04544, EC 4.2.1.59). Catalysed by UDP-3-O-[3-hydroxymyristoyl] N-acetylglucosamine deacetylase / 3-hydroxyacyl-[acyl-carrier-protein] dehydratase: lpxC_fabZ.
28. trans-Hexadec-2-enoyl-[acp] <=> Hexadecanoyl-[acp]. Hexadecanoyl-[acp] + NAD+ <=> trans-Hexadec-2-enoyl-[acp] + NADH + H+ (R04969, EC 1.3.1.9). Catalysed by enoyl-[acyl-carrier protein] reductase I: Abiwalacus_00990. Alternatively: Hexadecanoyl-[acp] + NADP+ <=> trans-Hexadec-2-enoyl-[acp] + NADPH + H+ (R04970, EC 1.3.1.10). Catalysed by enoyl-[acyl-carrier protein] reductase I: Abiwalacus_00990.

[Reaction sequence 2]
1. Acetyl-CoA + Oxaloacetate <=> Citrate. Citrate + CoA <=> Acetyl-CoA + H2O + Oxaloacetate (R00351, EC 2.3.3.5). Catalysed by 2-methylcitrate synthase: citZ (Abiwalacus_01720).
2. Citrate <=> Isocitrate. Citrate <=> cis-Aconitate + H2O (R01325, EC 4.2.1.3). Catalysed by aconitate hydratase A / 2-methylisocitrate dehydratase: citB (Abiwalacus_08830). Then: Isocitrate <=> cis-Aconitate + H2O (R01900, EC 4.2.1.3). Catalysed by aconitate hydratase A / 2-methylisocitrate dehydratase: citB. Alternatively: Citrate <=> Isocitrate (R01324, EC 4.2.1.3). Catalysed by aconitate hydratase A / 2-methylisocitrate dehydratase: citB.
3. Isocitrate <=> 2-Oxoglutarate. Isocitrate + NADP+ <=> Oxalosuccinate + NADPH + H+ (R01899, EC 1.1.1.42). Catalysed by isocitrate dehydrogenase: Abiwalacus_22280. Then: Oxalosuccinate <=> 2-Oxoglutarate + CO2 (R00268, EC 1.1.1.42). Catalysed by isocitrate dehydrogenase: Abiwalacus_22280. Alternatively: Isocitrate + NADP+ <=> 2-Oxoglutarate + CO2 + NADPH + H+ (R00267, EC 1.1.1.42). Catalysed by isocitrate dehydrogenase: Abiwalacus_22280.
4. 2-Oxoglutarate + Enzyme N6-(lipoyl)lysine => [Dihydrolipoyllysine-residue succinyltransferase] S-succinyldihydrolipoyllysine. 2-Oxoglutarate + Thiamin diphosphate <=> 3-Carboxy-1-hydroxypropyl-ThPP + CO2 (R00621, EC 1.2.4.2). Catalysed by 2-oxoglutarate dehydrogenase E1 component: sucA (Abiwalacus_20600). Then: 3-Carboxy-1-hydroxypropyl-ThPP + Enzyme N6-(lipoyl)lysine <=> [Dihydrolipoyllysine-residue succinyltransferase] S-succinyldihydrolipoyllysine + Thiamin diphosphate (R03316, EC 1.2.4.2). Catalysed by 2-oxoglutarate dehydrogenase E1 component: sucA. Alternatively: 2-Oxoglutarate + Enzyme N6-(lipoyl)lysine <=> [Dihydrolipoyllysine-residue succinyltransferase] S-succinyldihydrolipoyllysine + CO2 (R01700, EC 1.2.4.2). Catalysed by 2-oxoglutarate dehydrogenase E1 component: sucA.
5. [Dihydrolipoyllysine-residue succinyltransferase] S-succinyldihydrolipoyllysine => Succinyl-CoA + Enzyme N6-(dihydrolipoyl)lysine. Succinyl-CoA + Enzyme N6-(dihydrolipoyl)lysine <=> CoA + [Dihydrolipoyllysine-residue succinyltransferase] S-succinyldihydrolipoyllysine (R02570, EC 2.3.1.61). Catalysed by 2-oxoglutarate dehydrogenase E2 component (dihydrolipoamide succinyltransferase): sucB (Abiwalacus_20590).
6. Enzyme N6-(dihydrolipoyl)lysine <=> Enzyme N6-(lipoyl)lysine. Enzyme N6-(dihydrolipoyl)lysine + NAD+ <=> Enzyme N6-(lipoyl)lysine + NADH + H+ (R07618, EC 1.8.1.4). Catalysed by dihydrolipoyl dehydrogenase: lpdA2 (Abiwalacus_00450).
7. Succinyl-CoA <=> Succinate. ATP + Succinate + CoA <=> ADP + Orthophosphate + Succinyl-CoA (R00405, EC 6.2.1.5). Catalysed by succinyl-CoA synthetase alpha subunit: sucD (Abiwalacus_21030); succinyl-CoA synthetase beta subunit: sucC (Abiwalacus_21040).
8. Succinate <=> Fumarate. Quinone + Succinate <=> Hydroquinone + Fumarate (R02164, EC 1.3.5.1). Catalysed by succinate dehydrogenase flavoprotein subunit: sdhA (Abiwalacus_11480); succinate dehydrogenase iron-sulfur subunit: Abiwalacus_11470; succinate dehydrogenase cytochrome b subunit: frdC (Abiwalacus_11490).
9. Fumarate <=> (S)-Malate. (S)-Malate <=> Fumarate + H2O (R01082, EC 4.2.1.2). Catalysed by fumarate hydratase, class I: Abiwalacus_21270.
10. (S)-Malate <=> Oxaloacetate. (S)-Malate + NAD+ <=> Oxaloacetate + NADH + H+ (R00342, EC 1.1.1.37). Catalysed by malate dehydrogenase: mdh (Abiwalacus_03430).

[Reaction sequence 3]
1. Pyruvate <=> (S)-2-Acetolactate. (S)-2-Acetolactate + CO2 <=> 2 Pyruvate (R00226, EC 2.2.1.6). Catalysed by acetolactate synthase I/II/III large subunit: Abiwalacus_00900; acetolactate synthase I/III small subunit: ilvH (Abiwalacus_09890).
2. (S)-2-Acetolactate <=> 3-Hydroxy-3-methyl-2-oxobutanoic acid (R05071, EC 1.1.1.86). Catalysed by ketol-acid reductoisomerase: ilvC (Abiwalacus_15810).
3. 3-Hydroxy-3-methyl-2-oxobutanoic acid => (R)-2,3-Dihydroxy-3-methylbutanoate. (R)-2,3-Dihydroxy-3-methylbutanoate + NADP+ <=> 3-Hydroxy-3-methyl-2-oxobutanoic acid + NADPH + H+ (R04440, EC 1.1.1.86). Catalysed by ketol-acid reductoisomerase: ilvC.
Alternative to steps 2-3: (S)-2-Acetolactate => (R)-2,3-Dihydroxy-3-methylbutanoate. (R)-2,3-Dihydroxy-3-methylbutanoate + NADP+ <=> (S)-2-Acetolactate + NADPH + H+ (R04439, EC 1.1.1.86). Catalysed by ketol-acid reductoisomerase: ilvC.
4. (R)-2,3-Dihydroxy-3-methylbutanoate <=> 3-Methyl-2-oxobutanoic acid. (R)-2,3-Dihydroxy-3-methylbutanoate <=> 3-Methyl-2-oxobutanoic acid + H2O (R04441, EC 4.2.1.9). Catalysed by dihydroxy-acid dehydratase: ilvD (Abiwalacus_12700).
5. 3-Methyl-2-oxobutanoic acid <=> L-Valine. L-Valine + 2-Oxoglutarate <=> 3-Methyl-2-oxobutanoic acid + L-Glutamate (R01214, EC 2.6.1.42). Catalysed by branched-chain amino acid aminotransferase: Abiwalacus_08480.
6. New starting compound: 2-Oxobutanoate <=> (S)-2-Aceto-2-hydroxybutanoate. Pyruvate + 2-Oxobutanoate <=> (S)-2-Aceto-2-hydroxybutanoate + CO2 (R08648, EC 2.2.1.6). Catalysed by acetolactate synthase I/II/III large subunit: Abiwalacus_00900; acetolactate synthase I/III small subunit: ilvH.
7. (S)-2-Aceto-2-hydroxybutanoate <=> (R)-3-Hydroxy-3-methyl-2-oxopentanoate (R05069, EC 1.1.1.86). Catalysed by ketol-acid reductoisomerase: ilvC.
8. (R)-3-Hydroxy-3-methyl-2-oxopentanoate => (R)-2,3-Dihydroxy-3-methylpentanoate. (R)-2,3-Dihydroxy-3-methylpentanoate + NADP+ <=> (R)-3-Hydroxy-3-methyl-2-oxopentanoate + NADPH + H+ (R05068, EC 1.1.1.86). Catalysed by ketol-acid reductoisomerase: ilvC.
9. (R)-2,3-Dihydroxy-3-methylpentanoate <=> (S)-3-Methyl-2-oxopentanoic acid. (R)-2,3-Dihydroxy-3-methylpentanoate <=> (S)-3-Methyl-2-oxopentanoic acid + H2O (R05070, EC 4.2.1.9). Catalysed by dihydroxy-acid dehydratase: ilvD.
10. (S)-3-Methyl-2-oxopentanoic acid <=> L-Isoleucine. L-Isoleucine + 2-Oxoglutarate <=> (S)-3-Methyl-2-oxopentanoic acid + L-Glutamate (R02199, EC 2.6.1.42). Catalysed by branched-chain amino acid aminotransferase: Abiwalacus_08480.

[Reaction sequence 4]
1. alpha-D-Glucose <=> alpha-D-Glucose 6-phosphate. ATP + alpha-D-Glucose <=> ADP + alpha-D-Glucose 6-phosphate (R01786, EC 2.7.1.2). Catalysed by glucokinase: Abiwalacus_12500, Abiwalacus_18320.
2. alpha-D-Glucose 6-phosphate <=> D-Fructose 6-phosphate (R13199, EC 5.3.1.9). Catalysed by glucose-6-phosphate isomerase: pgi (Abiwalacus_23750).
3. D-Fructose 6-phosphate <=> D-Fructose 1,6-bisphosphate. ATP + D-Fructose 6-phosphate <=> ADP + D-Fructose 1,6-bisphosphate (R00756, EC 2.7.1.11). Catalysed by 6-phosphofructokinase 1: pfkA1 (Abiwalacus_16950); ATP-dependent phosphofructokinase / diphosphate-dependent phosphofructokinase: pfp (Abiwalacus_00690), pfkA (Abiwalacus_02800).
4. D-Fructose 1,6-bisphosphate <=> Glycerone phosphate + D-Glyceraldehyde 3-phosphate (R01068, EC 4.1.2.13). Catalysed by fructose-bisphosphate aldolase, class II: fba (Abiwalacus_08440).
5. Glycerone phosphate <=> D-Glyceraldehyde 3-phosphate. D-Glyceraldehyde 3-phosphate <=> Glycerone phosphate (R01015, EC 5.3.1.1). Catalysed by triosephosphate isomerase (TIM): tpiA (Abiwalacus_06400).
6. D-Glyceraldehyde 3-phosphate <=> 3-Phospho-D-glyceroyl phosphate. D-Glyceraldehyde 3-phosphate + Orthophosphate + NAD+ <=> 3-Phospho-D-glyceroyl phosphate + NADH + H+ (R01061, EC 1.2.1.12). Catalysed by glyceraldehyde 3-phosphate dehydrogenase (phosphorylating): gapA (Abiwalacus_03610).
7. 3-Phospho-D-glyceroyl phosphate <=> 3-Phospho-D-glycerate. ATP + 3-Phospho-D-glycerate <=> ADP + 3-Phospho-D-glyceroyl phosphate (R01512, EC 2.7.2.3). Catalysed by phosphoglycerate kinase: Abiwalacus_03600.
8. 3-Phospho-D-glycerate <=> 2-Phospho-D-glycerate. 2-Phospho-D-glycerate <=> 3-Phospho-D-glycerate (R01518, EC 5.4.2.11, 5.4.2.12). Catalysed by 2,3-bisphosphoglycerate-dependent phosphoglycerate mutase: gpmA (Abiwalacus_10300); 2,3-bisphosphoglycerate-independent phosphoglycerate mutase: gpmI (Abiwalacus_05650).
9. 2-Phospho-D-glycerate <=> Phosphoenolpyruvate. 2-Phospho-D-glycerate <=> Phosphoenolpyruvate + H2O (R00658, EC 4.2.1.11). Catalysed by enolase 1/2/3: eno_1 (Abiwalacus_09420), eno_2 (Abiwalacus_15900).
10. Phosphoenolpyruvate <=> Pyruvate. ATP + Pyruvate <=> ADP + Phosphoenolpyruvate (R00200, EC 2.7.1.40). Catalysed by pyruvate kinase: pykF (Abiwalacus_14210).

[Reaction sequence 5]
1. L-Aspartate <=> 4-Phospho-L-aspartate. ATP + L-Aspartate <=> ADP + 4-Phospho-L-aspartate (R00480, EC 2.7.2.4). Catalysed by aspartate kinase: Abiwalacus_22880.
2. 4-Phospho-L-aspartate <=> L-Aspartate 4-semialdehyde. L-Aspartate 4-semialdehyde + Orthophosphate + NADP+ <=> 4-Phospho-L-aspartate + NADPH + H+ (R02291, EC 1.2.1.11). Catalysed by aspartate-semialdehyde dehydrogenase: asd (Abiwalacus_04800).
3. L-Aspartate 4-semialdehyde <=> (2S,4S)-4-Hydroxy-2,3,4,5-tetrahydrodipicolinate. L-Aspartate 4-semialdehyde + Pyruvate <=> (2S,4S)-4-Hydroxy-2,3,4,5-tetrahydrodipicolinate + H2O (R10147, EC 4.3.3.7). Catalysed by 4-hydroxy-tetrahydrodipicolinate synthase: dapA (Abiwalacus_16370).
4. (2S,4S)-4-Hydroxy-2,3,4,5-tetrahydrodipicolinate <=> 2,3,4,5-Tetrahydrodipicolinate. 2,3,4,5-Tetrahydrodipicolinate + NAD+ + H2O <=> (2S,4S)-4-Hydroxy-2,3,4,5-tetrahydrodipicolinate + NADH + H+ (R04198, EC 1.17.1.8). Catalysed by 4-hydroxy-tetrahydrodipicolinate reductase: dapB (Abiwalacus_16380). Alternatively: 2,3,4,5-Tetrahydrodipicolinate + NADP+ + H2O <=> (2S,4S)-4-Hydroxy-2,3,4,5-tetrahydrodipicolinate + NADPH + H+ (R04199, EC 1.17.1.8). Catalysed by 4-hydroxy-tetrahydrodipicolinate reductase: dapB.
5. 2,3,4,5-Tetrahydrodipicolinate <=> LL-2,6-Diaminoheptanedioate. LL-2,6-Diaminoheptanedioate + 2-Oxoglutarate <=> 2,3,4,5-Tetrahydrodipicolinate + L-Glutamate + H2O (R07613, EC 2.6.1.83). Catalysed by LL-diaminopimelate aminotransferase: dapL (Abiwalacus_15930).
6. LL-2,6-Diaminoheptanedioate <=> meso-2,6-Diaminoheptanedioate (R02735, EC 5.1.1.7). Catalysed by diaminopimelate epimerase: dapF (Abiwalacus_19190).
7. meso-2,6-Diaminoheptanedioate <=> L-Lysine. meso-2,6-Diaminoheptanedioate <=> L-Lysine + CO2 (R00451, EC 4.1.1.20). Catalysed by diaminopimelate decarboxylase: lysA (Abiwalacus_08410).

[Reaction sequence 6]
1. GTP <=> Formamidopyrimidine nucleoside triphosphate. GTP + H2O <=> Formamidopyrimidine nucleoside triphosphate (R00428, EC 3.5.4.16). Catalysed by GTP cyclohydrolase IB: folE2 (Abiwalacus_18360).
2. Formamidopyrimidine nucleoside triphosphate <=> 2,5-Diaminopyrimidine nucleoside triphosphate. Formamidopyrimidine nucleoside triphosphate + H2O <=> 2,5-Diaminopyrimidine nucleoside triphosphate + Formate (R05046, EC 3.5.4.16). Catalysed by GTP cyclohydrolase IB: folE2.
3. 2,5-Diaminopyrimidine nucleoside triphosphate <=> 2,5-Diamino-6-(5'-triphosphoryl-3',4'-trihydroxy-2'-oxopentyl)-amino-4-oxopyrimidine (R05048, EC 3.5.4.16). Catalysed by GTP cyclohydrolase IB: folE2.
4. 2,5-Diamino-6-(5'-triphosphoryl-3',4'-trihydroxy-2'-oxopentyl)-amino-4-oxopyrimidine <=> 7,8-Dihydroneopterin 3'-triphosphate. 7,8-Dihydroneopterin 3'-triphosphate + H2O <=> 2,5-Diamino-6-(5'-triphosphoryl-3',4'-trihydroxy-2'-oxopentyl)-amino-4-oxopyrimidine (R04639, EC 3.5.4.16). Catalysed by GTP cyclohydrolase IB: folE2.
5. 7,8-Dihydroneopterin 3'-triphosphate <=> 6-Carboxy-5,6,7,8-tetrahydropterin. 7,8-Dihydroneopterin 3'-triphosphate + H2O <=> 6-Carboxy-5,6,7,8-tetrahydropterin + Acetaldehyde + Triphosphate (R09959, EC 4.1.2.50). Catalysed by 6-pyruvoyltetrahydropterin/6-carboxytetrahydropterin synthase: Abiwalacus_25090.
6. 6-Carboxy-5,6,7,8-tetrahydropterin <=> 7-Carboxy-7-carbaguanine. 6-Carboxy-5,6,7,8-tetrahydropterin <=> 7-Carboxy-7-carbaguanine + Ammonia (R10002, EC 4.3.99.3). Catalysed by 7-carboxy-7-deazaguanine synthase: Abiwalacus_08190.
7. 7-Carboxy-7-carbaguanine <=> 7-Cyano-7-carbaguanine. 2 ATP + Ammonia + 7-Carboxy-7-carbaguanine <=> 2 AMP + 2 Diphosphate + 7-Cyano-7-carbaguanine (R09978, EC 6.3.4.20). Catalysed by 7-cyano-7-deazaguanine synthase: queC (Abiwalacus_22340).
8. 7-Cyano-7-carbaguanine <=> 7-Aminomethyl-7-carbaguanine. 7-Aminomethyl-7-carbaguanine + 2 NADP+ <=> 7-Cyano-7-carbaguanine + 2 NADPH + 2 H+ (R07605, EC 1.7.1.13). Catalysed by 7-cyano-7-deazaguanine reductase: queF (Abiwalacus_22350).

[Reaction sequence 7]
1. Chorismate <=> Anthranilate. Chorismate + Ammonia <=> Anthranilate + Pyruvate + H2O (R00985, EC 4.1.3.27). Catalysed by anthranilate synthase component I: Abiwalacus_02290; anthranilate synthase component II: Abiwalacus_24400. Alternatively: Chorismate + L-Glutamine <=> Anthranilate + Pyruvate + L-Glutamate (R00986, EC 4.1.3.27). Catalysed by anthranilate synthase component I: Abiwalacus_02290; anthranilate synthase component II: Abiwalacus_24400.
2. Anthranilate <=> N-(5-Phospho-D-ribosyl)anthranilate. N-(5-Phospho-D-ribosyl)anthranilate + Diphosphate <=> Anthranilate + 5-Phospho-alpha-D-ribose 1-diphosphate (R01073, EC 2.4.2.18). Catalysed by anthranilate phosphoribosyltransferase: Abiwalacus_02280.
3. N-(5-Phospho-D-ribosyl)anthranilate <=> 1-(2-Carboxyphenylamino)-1-deoxy-D-ribulose 5-phosphate (R03509, EC 5.3.1.24). Catalysed by phosphoribosylanthranilate isomerase: trpF (Abiwalacus_02260).
4. 1-(2-Carboxyphenylamino)-1-deoxy-D-ribulose 5-phosphate <=> Indoleglycerol phosphate. 1-(2-Carboxyphenylamino)-1-deoxy-D-ribulose 5-phosphate <=> Indoleglycerol phosphate + CO2 + H2O (R03508, EC 4.1.1.48). Catalysed by indole-3-glycerol phosphate synthase: trpC (Abiwalacus_02270), Abiwalacus_06300.
5. Indoleglycerol phosphate <=> L-Tryptophan. L-Serine + Indoleglycerol phosphate <=> L-Tryptophan + D-Glyceraldehyde 3-phosphate + H2O (R02722, EC 4.2.1.20). Catalysed by tryptophan synthase alpha chain: trpA (Abiwalacus_02240); tryptophan synthase beta chain: trpB-2 (Abiwalacus_02250), trpB (Abiwalacus_20670).

[Reaction sequence 8]
1. L-Glutamate <=> N-Acetyl-L-glutamate. Acetyl-CoA + L-Glutamate <=> CoA + N-Acetyl-L-glutamate (R00259, EC 2.3.1.1). Catalysed by glutamate N-acetyltransferase / amino-acid N-acetyltransferase: argJ (Abiwalacus_03170); amino-acid N-acetyltransferase: Abiwalacus_25430.
2. N-Acetyl-L-glutamate <=> N-Acetyl-L-glutamate 5-phosphate. ATP + N-Acetyl-L-glutamate <=> ADP + N-Acetyl-L-glutamate 5-phosphate (R02649, EC 2.7.2.8). Catalysed by acetylglutamate kinase: Abiwalacus_16150.
3. N-Acetyl-L-glutamate 5-phosphate <=> N-Acetyl-L-glutamate 5-semialdehyde. N-Acetyl-L-glutamate 5-semialdehyde + Orthophosphate + NADP+ <=> N-Acetyl-L-glutamate 5-phosphate + NADPH + H+ (R03443, EC 1.2.1.38). Catalysed by N-acetyl-gamma-glutamyl-phosphate reductase: argC (Abiwalacus_03180).
4. N-Acetyl-L-glutamate 5-semialdehyde <=> N-Acetylornithine. N-Acetylornithine + 2-Oxoglutarate <=> N-Acetyl-L-glutamate 5-semialdehyde + L-Glutamate (R02283, EC 2.6.1.11). Catalysed by acetylornithine/N-succinyldiaminopimelate aminotransferase: argD (Abiwalacus_09100).
5. N-Acetylornithine <=> L-Ornithine. N-Acetylornithine + L-Glutamate <=> L-Ornithine + N-Acetyl-L-glutamate (R02282, EC 2.3.1.35). Catalysed by glutamate N-acetyltransferase / amino-acid N-acetyltransferase: argJ.

[Reaction sequence 9]
1. IMP <=> Xanthosine 5'-phosphate. IMP + NAD+ + H2O <=> Xanthosine 5'-phosphate + NADH + H+ (R01130, EC 1.1.1.205). Catalysed by IMP dehydrogenase: guaB (Abiwalacus_10650).
2. Xanthosine 5'-phosphate <=> GMP. ATP + Xanthosine 5'-phosphate + Ammonia <=> AMP + Diphosphate + GMP (R01230, EC 6.3.5.2). Catalysed by GMP synthase (glutamine-hydrolysing): guaA (Abiwalacus_10640). Alternatively: ATP + Xanthosine 5'-phosphate + L-Glutamine + H2O <=> AMP + Diphosphate + GMP + L-Glutamate (R01231, EC 6.3.5.2). Catalysed by GMP synthase (glutamine-hydrolysing): guaA.
3. GMP <=> GDP. ATP + GMP <=> ADP + GDP (R00332, EC 2.7.4.8). Catalysed by guanylate kinase: gmk (Abiwalacus_02720).
4. GDP <=> GTP. ATP + GDP <=> ADP + GTP (R00330, EC 2.7.4.6). Catalysed by nucleoside-diphosphate kinase: Abiwalacus_01630.

[Reaction sequence 10]
1. UMP <=> UDP. ATP + UMP <=> ADP + UDP (R00158, EC 2.7.4.22). Catalysed by uridylate kinase: pyrH (Abiwalacus_04310).
2. UDP <=> UTP. ATP + UDP <=> ADP + UTP (R00156, EC 2.7.4.6). Catalysed by nucleoside-diphosphate kinase: Abiwalacus_01630.
3. UTP <=> CTP. ATP + UTP + Ammonia <=> ADP + Orthophosphate + CTP (R00571, EC 6.3.4.2). Catalysed by CTP synthase: pyrG (Abiwalacus_17410). Alternatively: ATP + UTP + L-Glutamine + H2O <=> ADP + Orthophosphate + CTP + L-Glutamate (R00573, EC 6.3.4.2). Catalysed by CTP synthase: pyrG.
4. CTP <=> CDP. ATP + CDP <=> ADP + CTP (R00570, EC 2.7.4.6). Catalysed by nucleoside-diphosphate kinase: Abiwalacus_01630.

[Reaction sequence 11]
1. Sedoheptulose 7-phosphate <=> D-glycero-beta-D-manno-Heptose 7-phosphate (R05645, EC 5.3.1.28). Catalysed by D-sedoheptulose 7-phosphate isomerase: gmhA (Abiwalacus_14380).
2. D-glycero-beta-D-manno-Heptose 7-phosphate <=> D-glycero-beta-D-manno-Heptose 1,7-bisphosphate. ATP + D-glycero-beta-D-manno-Heptose 7-phosphate <=> ADP + D-glycero-beta-D-manno-Heptose 1,7-bisphosphate (R05646, EC 2.7.1.167). Catalysed by D-beta-D-heptose 7-phosphate kinase / D-beta-D-heptose 1-phosphate adenosyltransferase: hldE (Abiwalacus_14370).
3. D-glycero-beta-D-manno-Heptose 1,7-bisphosphate <=> D-glycero-beta-D-manno-Heptose 1-phosphate. D-glycero-beta-D-manno-Heptose 1,7-bisphosphate + H2O <=> D-glycero-beta-D-manno-Heptose 1-phosphate + Orthophosphate (R05647, EC 3.1.3.82). Catalysed by D-glycero-D-manno-heptose 1,7-bisphosphate phosphatase: wcbN (Abiwalacus_14390).
4. D-glycero-beta-D-manno-Heptose 1-phosphate <=> ADP-D-glycero-beta-D-manno-heptose. ATP + D-glycero-beta-D-manno-Heptose 1-phosphate <=> Diphosphate + ADP-D-glycero-beta-D-manno-heptose (R05644, EC 2.7.7.70). Catalysed by D-beta-D-heptose 7-phosphate kinase / D-beta-D-heptose 1-phosphate adenosyltransferase: hldE.
5. ADP-D-glycero-beta-D-manno-heptose <=> ADP-L-glycero-beta-D-manno-heptose (R05176, EC 5.1.3.20). Catalysed by ADP-L-glycero-D-manno-heptose 6-epimerase: hldD (Abiwalacus_10460).

[Reaction sequence 12]
1. L-Aspartate <=> Iminoaspartate. L-Aspartate + Oxygen <=> Iminoaspartate + Hydrogen peroxide (R00481, EC 1.4.3.16). Catalysed by L-aspartate oxidase: nadB (Abiwalacus_12350).
2. Iminoaspartate <=> Quinolinate. Quinolinate + 2 H2O + Orthophosphate <=> Iminoaspartate + Glycerone phosphate (R04292, EC 2.5.1.72). Catalysed by quinolinate synthase: nadA (Abiwalacus_25130).
3. Quinolinate <=> Nicotinate D-ribonucleotide. Nicotinate D-ribonucleotide + Diphosphate + CO2 <=> Quinolinate + 5-Phospho-alpha-D-ribose 1-diphosphate (R03348, EC 2.4.2.19). Catalysed by nicotinate-nucleotide pyrophosphorylase (carboxylating): Abiwalacus_04820.
4. Nicotinate D-ribonucleotide <=> Deamino-NAD+. ATP + Nicotinate D-ribonucleotide <=> Diphosphate + Deamino-NAD+ (R03005, EC 2.7.7.18). Catalysed by nicotinate-nucleotide adenylyltransferase: nadD (Abiwalacus_14600).
5. Deamino-NAD+ <=> NAD+. ATP + Deamino-NAD+ + L-Glutamine + H2O <=> AMP + Diphosphate + NAD+ + L-Glutamate (R00257, EC 6.3.5.1). Catalysed by NAD+ synthase (glutamine-hydrolysing): nadE_1 (Abiwalacus_06970).

[Reaction sequence 13]
1. L-Valine <=> 3-Methyl-2-oxobutanoic acid. Reaction R01214 (Abiwalacus_08480), as in step 5 of reaction sequence 3.
2. 3-Methyl-2-oxobutanoic acid <=> 2-Dehydropantoate. 5,10-Methylenetetrahydrofolate + 3-Methyl-2-oxobutanoic acid + H2O <=> Tetrahydrofolate + 2-Dehydropantoate (R01226, EC 2.1.2.11). Catalysed by 3-methyl-2-oxobutanoate hydroxymethyltransferase: Abiwalacus_16400.
3. 2-Dehydropantoate <=> (R)-Pantoate. (R)-Pantoate + NADP+ <=> 2-Dehydropantoate + NADPH + H+ (R02472, EC 1.1.1.169). Catalysed by 2-dehydropantoate 2-reductase: panE (Abiwalacus_19890).
4. New starting compound: L-Aspartate <=> beta-Alanine. L-Aspartate <=> beta-Alanine + CO2 (R00489, EC 4.1.1.11, 4.1.1.15). Catalysed by aspartate 1-decarboxylase: panD (Abiwalacus_10560); glutamate decarboxylase: gadA (Abiwalacus_14910).
5. (R)-Pantoate + beta-Alanine <=> Pantothenate. ATP + (R)-Pantoate + beta-Alanine <=> AMP + Diphosphate + Pantothenate (R02473, EC 6.3.2.1). Catalysed by pantoate--beta-alanine ligase: panC (Abiwalacus_14480).

[Reaction sequence 14]
1. IMP <=> N6-(1,2-Dicarboxyethyl)-AMP. GTP + IMP + L-Aspartate <=> GDP + Orthophosphate + N6-(1,2-Dicarboxyethyl)-AMP (R01135, EC 6.3.4.4). Catalysed by adenylosuccinate synthase: purA (Abiwalacus_24310).
2. N6-(1,2-Dicarboxyethyl)-AMP <=> AMP. N6-(1,2-Dicarboxyethyl)-AMP <=> Fumarate + AMP (R01083, EC 4.3.2.2). Catalysed by adenylosuccinate lyase: Abiwalacus_24110.
3. AMP <=> ADP. ATP + AMP <=> 2 ADP (R00127, EC 2.7.4.3). Catalysed by adenylate kinase: adk (Abiwalacus_11000).
4. ADP <=> ATP. ATP + NDP <=> ADP + Nucleoside triphosphate (R00331, EC 2.7.4.6). Catalysed by nucleoside-diphosphate kinase: Abiwalacus_01630.

[Reaction sequence 15]
1. Tetrahydrofolate <=> 5,10-Methylenetetrahydrofolate. 5,10-Methylenetetrahydrofolate + Glycine + H2O <=> Tetrahydrofolate + L-Serine (R00945, EC 2.1.2.1). Catalysed by glycine hydroxymethyltransferase: Abiwalacus_01110.
2. 5,10-Methylenetetrahydrofolate <=> 5,10-Methenyltetrahydrofolate. 5,10-Methylenetetrahydrofolate + NADP+ <=> 5,10-Methenyltetrahydrofolate + NADPH (R01220, EC 1.5.1.5). Catalysed by methylenetetrahydrofolate dehydrogenase (NADP+) / methenyltetrahydrofolate cyclohydrolase: folD (Abiwalacus_01000).

Name of this pathway: Metabolic pathways - Akkermansia biwaensis
KEGG pathway abiw01100
Class: Pathway map
